AGORA2 Streptococcus agalactiae GB00963: Glycine, serine, alanine, and threonine metabolism
Organism: Streptococcus agalactiae GB00963
17 reactions and 19 genes.

1. O3-Acetyl-L-serine acetate-lyase (adding 3,4-dihydroxypyridin-1-yl)
   3,4-Dihydroxypyridine + O-Acetyl-L-serine ⇌ 3-(3,4-Dihydroxypyridin-1-yl)-L-alanine + Acetate + 2 H+  (cytosol)
   Genes: WP_000262516.1 or SAG0372_RS0101200

2. aspartate kinase, irreversible
   L-aspartate + ATP → 4-Phospho-L-aspartate + ADP  (cytosol)
   Genes: 1154963.3.2017.peg

3. aspartate-semialdehyde dehydrogenase, EC 1.2.1.11
   L-Aspartate 4-semialdehyde + NADP+ + phosphate ⇌ 4-Phospho-L-aspartate + H+ + NADPH  (cytosol)
   Genes: 1154963.3.132_2.peg

4. choline dehydrogenase, EC 1.1.1.-, 1.1.1.1
   Choline + NAD+ → betaine aldehyde + H+ + NADH  (cytosol)
   Genes: QOR44_RS07990 or SAG0372_RS0104100 or SAG0372_RS0104095

5. glycine cleavage complex, EC 2.1.2.10
   S-Aminomethyldihydrolipoylprotein + 5,6,7,8-Tetrahydrofolate → Dihydrolipolprotein + 5,10-Methylenetetrahydrofolate + Ammonium  (cytosol)
   Genes: WP_000685108.1 or SAG0372_RS0103955

6. Glycine Hydroxymethyltransferase, Reversible, EC 2.1.2.1
   L-serine + 5,6,7,8-Tetrahydrofolate ⇌ Glycine + H2O + 5,10-Methylenetetrahydrofolate  (cytosol)
   Genes: 1154963.3.152.peg

7. Threonine Aldolase, EC 4.1.2.5
   L-threonine ⇌ Acetaldehyde + Glycine  (cytosol)
   Genes: 1154963.3.1067.peg

8. glycerate dehydrogenase, EC 1.1.1.29
   H+ + 3-hydroxypyruvate + NADH ⇌ D-glycerate + NAD+  (cytosol)
   Genes: SAG0372_RS0106040 or SAG0372_RS0106040 or SAG0372_RS0106040

9. Glycerate dehydrogenase (NADP), EC 1.1.1.79, 1.1.1.81
   H+ + 3-hydroxypyruvate + NADPH ⇌ D-glycerate + NADP+  (cytosol)
   Genes: SAG0372_RS0106040 or SAG0372_RS0106040

10. homoserine dehydrogenase (NADH), EC 1.1.1.3
   L-homoserine + NAD+ ⇌ L-Aspartate 4-semialdehyde + H+ + NADH  (cytosol)
   Genes: 1154963.3.198.peg

11. homoserine dehydrogenase (NADPH), EC 1.1.1.3
   L-homoserine + NADP+ ⇌ L-Aspartate 4-semialdehyde + H+ + NADPH  (cytosol)
   Genes: 1154963.3.198.peg

12. homoserine kinase, EC 2.7.1.39
   ATP + L-homoserine → ADP + H+ + O-phosphonato-L-homoserine(2-)  (cytosol)
   Genes: 1154963.3.197_6.peg

13. Threonine Synthase, EC 4.2.3.1
   H2O + O-phosphonato-L-homoserine(2-) → phosphate + L-threonine  (cytosol)
   Genes: 1154963.3.801.peg

14. L-Threonine Deaminase, EC 4.3.1.19
   L-threonine → 2-Oxobutanoate + Ammonium  (cytosol)

15. 3-Phospho-D-glycerateNAD+ 2-oxidoreductase, EC 1.1.1.95
   3-Phospho-D-glycerate + NAD+ ⇌ 3-phosphonatooxypyruvate(3-) + H+ + NADH  (cytosol)
   Genes: 1154963.3.1226.peg or 1154963.3.1227.peg

16. Phosphoserine Transaminase, EC 2.6.1.52
   3-phosphonatooxypyruvate(3-) + L-glutamate → 2-Oxoglutarate + O-Phospho-L-serine  (cytosol)
   Genes: 1154963.3.1229_2.peg

17. Phosphoserine Phosphatase (L-Serine), EC 3.1.3.3
   H2O + O-Phospho-L-serine → phosphate + L-serine  (cytosol)
   Genes: 1154963.3.1557_4.peg

Genes: WP_000262516.1, SAG0372_RS0101200, 1154963.3.132_2.peg, 1154963.3.2017.peg, QOR44_RS07990, SAG0372_RS0104100, SAG0372_RS0104095, WP_000685108.1, SAG0372_RS0103955, 1154963.3.152.peg, SAG0372_RS0106040, 1154963.3.198.peg, 1154963.3.197_6.peg, 1154963.3.1226.peg, 1154963.3.1227.peg, 1154963.3.1229_2.peg, 1154963.3.1557_4.peg, 1154963.3.1067.peg, 1154963.3.801.peg